HOT1A3_Genbank_annotations_parsed_by_Pathway_Tools_nogap_model_SEED_model (wosnat/HOT1A3-model): Histidine metabolism
Organism: an organism or community that the file does not name
14 reactions and 12 genes.
The model file names no subsystems; reactions are grouped by the subsystem or pathway that their identifiers have in BiGG, VMH, KEGG or MetaCyc, so a group may be only a fragment of its pathway.

- 2-Oxoglutarate + L-histidinol-phosphate ⇌ L-Glutamate + imidazole acetol-phosphate in the cytosol_0. 5-Amino-2-oxopentanoate:2-oxoglutarate aminotransferase (EC 2.6.1.9), encoded by ACZ81_RS12715.
- L-Glutamate + Formamide → H2O + N-Formimino-L-glutamate in the cytosol_0. N-Formimino-L-glutamate formiminohydrolase (EC 3.5.3.8), encoded by ACZ81_RS04155.
- ATP + PRPP → PPi + H+ + Phosphoribosyl-ATP in the cytosol_0. 1 5 phospho D ribosyl ATP diphosphate phospho alpha D ribosyl transferase (EC 2.4.2.17), encoded by ACZ81_RS12705.
- H2O + Phosphoribosyl-ATP → PPi + 2 H+ + Phosphoribosyl-AMP in the cytosol_0. Phosphoribosyl-ATP pyrophosphohydrolase (EC 3.6.1.31), encoded by ACZ81_RS12740.
- H2O + Phosphoribosyl-AMP ⇌ phosphoribosylformiminoaicar-phosphate in the cytosol_0. 1-(5-phospho-D-ribosyl)-AMP 1,6-hydrolase (EC 3.5.4.19), encoded by ACZ81_RS12740.
- H+ + phosphoribosylformiminoaicar-phosphate ⇌ phosphoribulosylformimino-AICAR-phosphate in the cytosol_0. N 5 Phospho D ribosylformimino 5 amino 1 5 phospho D ribosyl 4 imidazolecarboxamide ketol isomerase (EC 5.3.1.16), encoded by ACZ81_RS12730.
- L-Glutamine + phosphoribulosylformimino-AICAR-phosphate → L-Glutamate + 2 H+ + D-erythro-imidazol-glycerol-phosphate + AICAR in the cytosol_0. Imidazole-glycerol-3-phosphate synthase (EC 2.4.2.-, 4.1.3.-, 4.3.2.10), encoded by ACZ81_RS12725 or ACZ81_RS12735.
- D-erythro-imidazol-glycerol-phosphate → H2O + imidazole acetol-phosphate in the cytosol_0. D-erythro-1-(Imidazol-4-yl)glycerol 3-phosphate hydro-lyase (EC 4.2.1.19), encoded by ACZ81_RS12720.
- H2O + L-histidinol-phosphate → Phosphate + L-Histidinol in the cytosol_0. L-Histidinol-phosphate phosphohydrolase (EC 3.1.3.15), encoded by ACZ81_RS12720.
- NAD + L-Histidinol ⇌ NADH + H+ + L-Histidinal in the cytosol_0. L-Histidinol:NAD+ oxidoreductase (EC 1.1.1.23), encoded by ACZ81_RS12710.
- H2O + NAD + L-Histidinal → NADH + 2 H+ + L-Histidine in the cytosol_0. L-Histidinal:NAD+ oxidoreductase (EC 1.1.1.23), encoded by ACZ81_RS12710.
- L-Histidine → NH3 + Urocanate in the cytosol_0. L histidine ammonia lyase urocanate forming (EC 4.3.1.3), encoded by ACZ81_RS04175.
- H+ + 4-Imidazolone-5-propanoate ⇌ H2O + Urocanate in the cytosol_0. 4,5-Dihydro-4-oxo-5-imidazolepropanoate hydro-lyase (EC 4.2.1.49), encoded by ACZ81_RS04170.
- H2O + H+ + 4-Imidazolone-5-propanoate → N-Formimino-L-glutamate in the cytosol_0. 4-imidazolone-5-propanoate amidohydrolase (EC 3.5.2.7), encoded by ACZ81_RS04160.

Genes: ACZ81_RS12715, ACZ81_RS04175, ACZ81_RS12705, ACZ81_RS12720, ACZ81_RS12710, ACZ81_RS12740, ACZ81_RS12730, ACZ81_RS04160, ACZ81_RS12725, ACZ81_RS12735, ACZ81_RS04155, ACZ81_RS04170